eciML1515-bayesian (HanhanXioyoge/ECOMAP), a genome-scale metabolic model of Escherichia coli str. K-12 substr. MG1655: subsystems with one or two reactions
The model file names no subsystems; reactions are grouped by the subsystem or pathway that their identifiers have in BiGG, VMH, KEGG or MetaCyc, so a group may be only a fragment of its pathway.

Benzoate degradation
1. 3-oxoadipyl-CoA thiolase (3OXCOAT), EC 2.3.1.16, 2.3.1.174
   Coenzyme A + 3-Oxoadipyl-CoA + 1.50559 prot_P0C7L2 -> Acetyl-CoA + Succinyl-CoA  (cytosol)
   Genes: paaJ [b1397]

Glycine, serine and threonine metabolism
1. Betaine-aldehyde dehydrogenase (BETALDHx), EC 1.2.1.8
   Betaine aldehyde + H2O + Nicotinamide adenine dinucleotide + 1.33614 prot_P17445 -> Glycine betaine + 2 H+ + Nicotinamide adenine dinucleotide - reduced  (cytosol)
   Genes: betB [b0312]

Alternate Carbon and Nitrogen source, Amines and Polyamines Metabolism
1. Betaine-aldehyde dehydrogenase (BETALDHy), EC 1.2.1.8
   Betaine aldehyde + H2O + Nicotinamide adenine dinucleotide phosphate + 1.33614 prot_P17445 -> Glycine betaine + 2 H+ + Nicotinamide adenine dinucleotide phosphate - reduced  (cytosol)
   Genes: betB [b0312]

Other Amino Acid Metabolism
1. Choline dehydrogenase (CHOLD), EC 1.1.1.1
   Choline + Nicotinamide adenine dinucleotide + 0.0622766 prot_P17444 -> Betaine aldehyde + H+ + Nicotinamide adenine dinucleotide - reduced  (cytosol)
   Genes: betA [b0311]

Glutathione metabolism
1. Glutathione peridoxase (GTHPi), EC 1.11.1.9
   2 Reduced glutathione + Hydrogen peroxide + 0.00848673 prot_P06610 -> Oxidized glutathione + 2 H2O  (cytosol)
   Genes: btuE [b1710]

Selenoamino acid metabolism
1. Selenophosphate synthase (SELNPS), EC 2.7.9.3
   ATP + H2O + Selenide + 0.569851 prot_P16456 -> AMP + Phosphate + Selenophosphate  (cytosol)
   Genes: selD [b1764]

Nucleotides and nucleic acids
1. Uricase (URIC), EC 1.7.3.3
   2 H2O + O2 + Urate -> Allantoin + CO2 + Hydrogen peroxide  (cytosol)